A KEGG organism pathway
Organism: Burkholderia thailandensis 2003015869 (Prokaryotes > Bacteria > Betaproteobacteria > Burkholderia)
Genes are placed on KEGG's reference pathway by orthology. The organism may not use every step.

[Reactions]
  L-Asparagine => L-Aspartate. L-Asparagine + H2O <=> L-Aspartate + Ammonia (R00485, EC 3.5.1.1). Catalysed by L-asparaginase: DR62_3067; L-asparaginase / beta-aspartyl-peptidase: DR62_3858.
  3-Cyano-L-alanine => gamma-Glutamyl-beta-cyanoalanine. 3-Cyano-L-alanine + L-Glutamate <=> gamma-Glutamyl-beta-cyanoalanine + H2O (R03970, EC 2.3.2.2). Catalysed by gamma-glutamyltranspeptidase / glutathione hydrolase: DR62_1583, DR62_1802, DR62_3837.
  3-Aminopropiononitrile => gamma-Glutamyl-beta-aminopropiononitrile. 3-Aminopropiononitrile + L-Glutamate <=> gamma-Glutamyl-beta-aminopropiononitrile + H2O (R03971, EC 2.3.2.2). Catalysed by gamma-glutamyltranspeptidase / glutathione hydrolase: DR62_1583, DR62_1802, DR62_3837.
  Dhurrin => (S)-4-Hydroxymandelonitrile. Dhurrin + H2O <=> (S)-4-Hydroxymandelonitrile + beta-D-Glucose (R10035, EC 3.2.1.21). Catalysed by beta-glucosidase: DR62_5678.
  Glycine <=> L-Serine. 5,10-Methylenetetrahydrofolate + Glycine + H2O <=> Tetrahydrofolate + L-Serine (R00945, EC 2.1.2.1). Catalysed by glycine hydroxymethyltransferase: glyA (DR62_4326), glyA (DR62_483).
  Prunasin => Mandelonitrile. Prunasin + H2O <=> Mandelonitrile + D-Glucose (R02558, EC 3.2.1.21). Catalysed by beta-glucosidase: DR62_5678.
  Amygdalin => Prunasin. Prunasin + D-Glucose <=> Amygdalin + H2O (R02985, EC 3.2.1.21). Catalysed by beta-glucosidase: DR62_5678.
  Lotaustralin => (2R)-2-Hydroxy-2-methylbutanenitrile. Lotaustralin + H2O <=> (2R)-2-Hydroxy-2-methylbutanenitrile + beta-D-Glucose (R10039, EC 3.2.1.21). Catalysed by beta-glucosidase: DR62_5678.
  Linamarin => Acetone cyanohydrin. Linamarin + H2O <=> Acetone cyanohydrin + beta-D-Glucose (R10040, EC 3.2.1.21). Catalysed by beta-glucosidase: DR62_5678.

Name of this pathway: Cyanoamino acid metabolism - Burkholderia thailandensis 2003015869
KEGG pathway btha00460
Class: Metabolism > Metabolism of other amino acids
